Pathway: Metabolic pathways - Methylotenera mobilis (part 1 of 6)
KEGG pathway mmb01100
Organism: Methylotenera mobilis (Prokaryotes > Bacteria > Betaproteobacteria > Methylotenera)
The steps and any description are KEGG's general ones. This genome's genes are matched to them by orthology.
Class: Pathway map

Fatty acid biosynthesis, elongation (module M00083, complete in this genome):
(1) Acetyl-[acyl-carrier protein] + Malonyl-[acyl-carrier protein] <=> Acetoacetyl-[acp]. Acetyl-[acyl-carrier protein] + Malonyl-[acyl-carrier protein] <=> Acetoacetyl-[acp] + CO2 + Acyl-carrier protein (R04355, EC 2.3.1.179, 2.3.1.41). Catalysed by 3-oxoacyl-[acyl-carrier-protein] synthase I: Mmol_1539; 3-oxoacyl-[acyl-carrier-protein] synthase II: Mmol_1141.
(2) Acetoacetyl-[acp] <=> (3R)-3-Hydroxybutanoyl-[acyl-carrier protein]. (3R)-3-Hydroxybutanoyl-[acyl-carrier protein] + NADP+ <=> Acetoacetyl-[acp] + NADPH + H+ (R04533, EC 1.1.1.100). Catalysed by 3-oxoacyl-[acyl-carrier protein] reductase: Mmol_1143.
(3) (3R)-3-Hydroxybutanoyl-[acyl-carrier protein] <=> But-2-enoyl-[acyl-carrier protein]. (3R)-3-Hydroxybutanoyl-[acyl-carrier protein] <=> But-2-enoyl-[acyl-carrier protein] + H2O (R04428, EC 4.2.1.59). Catalysed by 3-hydroxyacyl-[acyl-carrier protein] dehydratase / trans-2-decenoyl-[acyl-carrier protein] isomerase: Mmol_1540; 3-hydroxyacyl-[acyl-carrier-protein] dehydratase: Mmol_1157.
(4) But-2-enoyl-[acyl-carrier protein] <=> Butyryl-[acp]. Butyryl-[acp] + NAD+ <=> But-2-enoyl-[acyl-carrier protein] + NADH + H+ (R04429, EC 1.3.1.9). Catalysed by enoyl-[acyl-carrier protein] reductase I: Mmol_1312. Alternatively: Butyryl-[acp] + NADP+ <=> But-2-enoyl-[acyl-carrier protein] + NADPH + H+ (R04430, EC 1.3.1.10). Catalysed by enoyl-[acyl-carrier protein] reductase I: Mmol_1312.
(5) Butyryl-[acp] + Malonyl-[acyl-carrier protein] <=> 3-Oxohexanoyl-[acp]. Butyryl-[acp] + Malonyl-[acyl-carrier protein] <=> 3-Oxohexanoyl-[acp] + CO2 + Acyl-carrier protein (R04952, EC 2.3.1.179, 2.3.1.41). Catalysed by 3-oxoacyl-[acyl-carrier-protein] synthase I: Mmol_1539; 3-oxoacyl-[acyl-carrier-protein] synthase II: Mmol_1141.
(6) 3-Oxohexanoyl-[acp] <=> (3R)-3-Hydroxyhexanoyl-[acyl-carrier protein]. (3R)-3-Hydroxyhexanoyl-[acyl-carrier protein] + NADP+ <=> 3-Oxohexanoyl-[acp] + NADPH + H+ (R04953, EC 1.1.1.100). Catalysed by 3-oxoacyl-[acyl-carrier protein] reductase: Mmol_1143.
(7) (3R)-3-Hydroxyhexanoyl-[acyl-carrier protein] <=> trans-Hex-2-enoyl-[acp]. (3R)-3-Hydroxyhexanoyl-[acyl-carrier protein] <=> trans-Hex-2-enoyl-[acp] + H2O (R04954, EC 4.2.1.59). Catalysed by 3-hydroxyacyl-[acyl-carrier protein] dehydratase / trans-2-decenoyl-[acyl-carrier protein] isomerase: Mmol_1540; 3-hydroxyacyl-[acyl-carrier-protein] dehydratase: Mmol_1157.
(8) trans-Hex-2-enoyl-[acp] <=> Hexanoyl-[acp]. Hexanoyl-[acp] + NAD+ <=> trans-Hex-2-enoyl-[acp] + NADH + H+ (R04955, EC 1.3.1.9). Catalysed by enoyl-[acyl-carrier protein] reductase I: Mmol_1312. Alternatively: Hexanoyl-[acp] + NADP+ <=> trans-Hex-2-enoyl-[acp] + NADPH + H+ (R04956, EC 1.3.1.10). Catalysed by enoyl-[acyl-carrier protein] reductase I: Mmol_1312.
(9) Hexanoyl-[acp] + Malonyl-[acyl-carrier protein] <=> 3-Oxooctanoyl-[acp]. Hexanoyl-[acp] + Malonyl-[acyl-carrier protein] <=> 3-Oxooctanoyl-[acp] + CO2 + Acyl-carrier protein (R04957, EC 2.3.1.179, 2.3.1.41). Catalysed by 3-oxoacyl-[acyl-carrier-protein] synthase I: Mmol_1539; 3-oxoacyl-[acyl-carrier-protein] synthase II: Mmol_1141.
(10) 3-Oxooctanoyl-[acp] <=> (3R)-3-Hydroxyoctanoyl-[acyl-carrier protein]. (3R)-3-Hydroxyoctanoyl-[acyl-carrier protein] + NADP+ <=> 3-Oxooctanoyl-[acp] + NADPH + H+ (R04536, EC 1.1.1.100). Catalysed by 3-oxoacyl-[acyl-carrier protein] reductase: Mmol_1143.
(11) (3R)-3-Hydroxyoctanoyl-[acyl-carrier protein] <=> trans-Oct-2-enoyl-[acp]. (3R)-3-Hydroxyoctanoyl-[acyl-carrier protein] <=> trans-Oct-2-enoyl-[acp] + H2O (R04537, EC 4.2.1.59). Catalysed by 3-hydroxyacyl-[acyl-carrier protein] dehydratase / trans-2-decenoyl-[acyl-carrier protein] isomerase: Mmol_1540; 3-hydroxyacyl-[acyl-carrier-protein] dehydratase: Mmol_1157.
(12) trans-Oct-2-enoyl-[acp] <=> Octanoyl-[acp]. Octanoyl-[acp] + NAD+ <=> trans-Oct-2-enoyl-[acp] + NADH + H+ (R04958, EC 1.3.1.9). Catalysed by enoyl-[acyl-carrier protein] reductase I: Mmol_1312. Alternatively: Octanoyl-[acp] + NADP+ <=> trans-Oct-2-enoyl-[acp] + NADPH + H+ (R04959, EC 1.3.1.10). Catalysed by enoyl-[acyl-carrier protein] reductase I: Mmol_1312.
(13) Octanoyl-[acp] + Malonyl-[acyl-carrier protein] <=> 3-Oxodecanoyl-[acp]. Octanoyl-[acp] + Malonyl-[acyl-carrier protein] <=> 3-Oxodecanoyl-[acp] + CO2 + Acyl-carrier protein (R04960, EC 2.3.1.179, 2.3.1.41). Catalysed by 3-oxoacyl-[acyl-carrier-protein] synthase I: Mmol_1539; 3-oxoacyl-[acyl-carrier-protein] synthase II: Mmol_1141.
(14) 3-Oxodecanoyl-[acp] <=> (3R)-3-Hydroxydecanoyl-[acyl-carrier protein]. (3R)-3-Hydroxydecanoyl-[acyl-carrier protein] + NADP+ <=> 3-Oxodecanoyl-[acp] + NADPH (R04534, EC 1.1.1.100). Catalysed by 3-oxoacyl-[acyl-carrier protein] reductase: Mmol_1143.
(15) (3R)-3-Hydroxydecanoyl-[acyl-carrier protein] <=> trans-Dec-2-enoyl-[acp]. (3R)-3-Hydroxydecanoyl-[acyl-carrier protein] <=> trans-Dec-2-enoyl-[acp] + H2O (R04535, EC 4.2.1.59). Catalysed by 3-hydroxyacyl-[acyl-carrier protein] dehydratase / trans-2-decenoyl-[acyl-carrier protein] isomerase: Mmol_1540; 3-hydroxyacyl-[acyl-carrier-protein] dehydratase: Mmol_1157.
(16) trans-Dec-2-enoyl-[acp] <=> Decanoyl-[acp]. Decanoyl-[acp] + NAD+ <=> trans-Dec-2-enoyl-[acp] + NADH + H+ (R04961, EC 1.3.1.9). Catalysed by enoyl-[acyl-carrier protein] reductase I: Mmol_1312. Alternatively: Decanoyl-[acp] + NADP+ <=> trans-Dec-2-enoyl-[acp] + NADPH + H+ (R04962, EC 1.3.1.10). Catalysed by enoyl-[acyl-carrier protein] reductase I: Mmol_1312.
(17) Decanoyl-[acp] + Malonyl-[acyl-carrier protein] <=> 3-Oxododecanoyl-[acp]. Decanoyl-[acp] + Malonyl-[acyl-carrier protein] <=> 3-Oxododecanoyl-[acp] + CO2 + Acyl-carrier protein (R04963, EC 2.3.1.179, 2.3.1.41). Catalysed by 3-oxoacyl-[acyl-carrier-protein] synthase I: Mmol_1539; 3-oxoacyl-[acyl-carrier-protein] synthase II: Mmol_1141.
(18) 3-Oxododecanoyl-[acp] <=> (3R)-3-Hydroxydodecanoyl-[acyl-carrier protein]. (3R)-3-Hydroxydodecanoyl-[acyl-carrier protein] + NADP+ <=> 3-Oxododecanoyl-[acp] + NADPH + H+ (R04964, EC 1.1.1.100). Catalysed by 3-oxoacyl-[acyl-carrier protein] reductase: Mmol_1143.
(19) (3R)-3-Hydroxydodecanoyl-[acyl-carrier protein] <=> trans-Dodec-2-enoyl-[acp]. (3R)-3-Hydroxydodecanoyl-[acyl-carrier protein] <=> trans-Dodec-2-enoyl-[acp] + H2O (R04965, EC 4.2.1.59). Catalysed by 3-hydroxyacyl-[acyl-carrier protein] dehydratase / trans-2-decenoyl-[acyl-carrier protein] isomerase: Mmol_1540; 3-hydroxyacyl-[acyl-carrier-protein] dehydratase: Mmol_1157.
(20) trans-Dodec-2-enoyl-[acp] <=> Dodecanoyl-[acyl-carrier protein]. Dodecanoyl-[acyl-carrier protein] + NAD+ <=> trans-Dodec-2-enoyl-[acp] + NADH + H+ (R04724, EC 1.3.1.9). Catalysed by enoyl-[acyl-carrier protein] reductase I: Mmol_1312. Alternatively: Dodecanoyl-[acyl-carrier protein] + NADP+ <=> trans-Dodec-2-enoyl-[acp] + NADPH + H+ (R04725, EC 1.3.1.10). Catalysed by enoyl-[acyl-carrier protein] reductase I: Mmol_1312.
(21) Dodecanoyl-[acyl-carrier protein] + Malonyl-[acyl-carrier protein] <=> 3-Oxotetradecanoyl-[acp]. Dodecanoyl-[acyl-carrier protein] + Malonyl-[acyl-carrier protein] <=> 3-Oxotetradecanoyl-[acp] + CO2 + Acyl-carrier protein (R04726, EC 2.3.1.179, 2.3.1.41). Catalysed by 3-oxoacyl-[acyl-carrier-protein] synthase I: Mmol_1539; 3-oxoacyl-[acyl-carrier-protein] synthase II: Mmol_1141.
(22) 3-Oxotetradecanoyl-[acp] <=> (3R)-3-Hydroxytetradecanoyl-[acyl-carrier protein]. (3R)-3-Hydroxytetradecanoyl-[acyl-carrier protein] + NADP+ <=> 3-Oxotetradecanoyl-[acp] + NADPH + H+ (R04566, EC 1.1.1.100). Catalysed by 3-oxoacyl-[acyl-carrier protein] reductase: Mmol_1143.
(23) (3R)-3-Hydroxytetradecanoyl-[acyl-carrier protein] <=> trans-Tetradec-2-enoyl-[acp]. (3R)-3-Hydroxytetradecanoyl-[acyl-carrier protein] <=> trans-Tetradec-2-enoyl-[acp] + H2O (R04568, EC 4.2.1.59). Catalysed by 3-hydroxyacyl-[acyl-carrier protein] dehydratase / trans-2-decenoyl-[acyl-carrier protein] isomerase: Mmol_1540; 3-hydroxyacyl-[acyl-carrier-protein] dehydratase: Mmol_1157.
(24) trans-Tetradec-2-enoyl-[acp] <=> Tetradecanoyl-[acp]. Tetradecanoyl-[acp] + NAD+ <=> trans-Tetradec-2-enoyl-[acp] + NADH + H+ (R04966, EC 1.3.1.9). Catalysed by enoyl-[acyl-carrier protein] reductase I: Mmol_1312. Alternatively: Tetradecanoyl-[acp] + NADP+ <=> trans-Tetradec-2-enoyl-[acp] + NADPH + H+ (R04967, EC 1.3.1.10). Catalysed by enoyl-[acyl-carrier protein] reductase I: Mmol_1312.
(25) Tetradecanoyl-[acp] + Malonyl-[acyl-carrier protein] <=> 3-Oxohexadecanoyl-[acp]. Tetradecanoyl-[acp] + Malonyl-[acyl-carrier protein] <=> 3-Oxohexadecanoyl-[acp] + CO2 + Acyl-carrier protein (R04968, EC 2.3.1.179, 2.3.1.41). Catalysed by 3-oxoacyl-[acyl-carrier-protein] synthase I: Mmol_1539; 3-oxoacyl-[acyl-carrier-protein] synthase II: Mmol_1141.
(26) 3-Oxohexadecanoyl-[acp] <=> (3R)-3-Hydroxypalmitoyl-[acyl-carrier protein]. (3R)-3-Hydroxypalmitoyl-[acyl-carrier protein] + NADP+ <=> 3-Oxohexadecanoyl-[acp] + NADPH + H+ (R04543, EC 1.1.1.100). Catalysed by 3-oxoacyl-[acyl-carrier protein] reductase: Mmol_1143.
(27) (3R)-3-Hydroxypalmitoyl-[acyl-carrier protein] <=> trans-Hexadec-2-enoyl-[acp]. (3R)-3-Hydroxypalmitoyl-[acyl-carrier protein] <=> trans-Hexadec-2-enoyl-[acp] + H2O (R04544, EC 4.2.1.59). Catalysed by 3-hydroxyacyl-[acyl-carrier protein] dehydratase / trans-2-decenoyl-[acyl-carrier protein] isomerase: Mmol_1540; 3-hydroxyacyl-[acyl-carrier-protein] dehydratase: Mmol_1157.
(28) trans-Hexadec-2-enoyl-[acp] <=> Hexadecanoyl-[acp]. Hexadecanoyl-[acp] + NAD+ <=> trans-Hexadec-2-enoyl-[acp] + NADH + H+ (R04969, EC 1.3.1.9). Catalysed by enoyl-[acyl-carrier protein] reductase I: Mmol_1312. Alternatively: Hexadecanoyl-[acp] + NADP+ <=> trans-Hexadec-2-enoyl-[acp] + NADPH + H+ (R04970, EC 1.3.1.10). Catalysed by enoyl-[acyl-carrier protein] reductase I: Mmol_1312.

Tetrahydrofolate biosynthesis, GTP => THF (module M00126, complete in this genome):
(1) GTP <=> Formamidopyrimidine nucleoside triphosphate. GTP + H2O <=> Formamidopyrimidine nucleoside triphosphate (R00428, EC 3.5.4.16). Catalysed by GTP cyclohydrolase IB: Mmol_0603.
(2) Formamidopyrimidine nucleoside triphosphate <=> 2,5-Diaminopyrimidine nucleoside triphosphate. Formamidopyrimidine nucleoside triphosphate + H2O <=> 2,5-Diaminopyrimidine nucleoside triphosphate + Formate (R05046, EC 3.5.4.16). Catalysed by GTP cyclohydrolase IB: Mmol_0603.
(3) 2,5-Diaminopyrimidine nucleoside triphosphate <=> 2,5-Diamino-6-(5'-triphosphoryl-3',4'-trihydroxy-2'-oxopentyl)-amino-4-oxopyrimidine (R05048, EC 3.5.4.16). Catalysed by GTP cyclohydrolase IB: Mmol_0603.
(4) 2,5-Diamino-6-(5'-triphosphoryl-3',4'-trihydroxy-2'-oxopentyl)-amino-4-oxopyrimidine <=> 7,8-Dihydroneopterin 3'-triphosphate. 7,8-Dihydroneopterin 3'-triphosphate + H2O <=> 2,5-Diamino-6-(5'-triphosphoryl-3',4'-trihydroxy-2'-oxopentyl)-amino-4-oxopyrimidine (R04639, EC 3.5.4.16). Catalysed by GTP cyclohydrolase IB: Mmol_0603.
(5) 7,8-Dihydroneopterin 3'-triphosphate <=> Dihydroneopterin phosphate. 7,8-Dihydroneopterin 3'-triphosphate + H2O <=> Dihydroneopterin phosphate + Diphosphate (R04638, EC 3.6.1.67). Catalysed by dihydroneopterin triphosphate diphosphatase: Mmol_2280.
(6) Dihydroneopterin phosphate <=> 7,8-Dihydroneopterin. Reaction R04621. No gene is listed for this step.
- Alternative to steps 5-6: 7,8-Dihydroneopterin 3'-triphosphate <=> 7,8-Dihydroneopterin. 7,8-Dihydroneopterin 3'-triphosphate + 3 H2O <=> 7,8-Dihydroneopterin + 3 Orthophosphate (R04620, EC 3.1.3.1). Catalysed by alkaline phosphatase: Mmol_0260.
(7) 7,8-Dihydroneopterin <=> 6-(Hydroxymethyl)-7,8-dihydropterin. 7,8-Dihydroneopterin <=> Glycolaldehyde + 6-(Hydroxymethyl)-7,8-dihydropterin (R03504, EC 4.1.2.25). Catalysed by 7,8-dihydroneopterin aldolase/epimerase/oxygenase: Mmol_2068.
(8) 6-(Hydroxymethyl)-7,8-dihydropterin <=> 6-Hydroxymethyl-7,8-dihydropterin diphosphate. ATP + 6-(Hydroxymethyl)-7,8-dihydropterin <=> AMP + 6-Hydroxymethyl-7,8-dihydropterin diphosphate (R03503, EC 2.7.6.3). Catalysed by 2-amino-4-hydroxy-6-hydroxymethyldihydropteridine diphosphokinase: Mmol_1884.
(9) From the product of step 7: 6-(Hydroxymethyl)-7,8-dihydropterin <=> Dihydropteroate. 6-(Hydroxymethyl)-7,8-dihydropterin + 4-Aminobenzoate <=> Dihydropteroate + H2O (R03066, EC 2.5.1.15). Catalysed by dihydropteroate synthase: Mmol_1699.
(10) From the product of step 8: 6-Hydroxymethyl-7,8-dihydropterin diphosphate <=> Dihydropteroate. 6-Hydroxymethyl-7,8-dihydropterin diphosphate + 4-Aminobenzoate <=> Diphosphate + Dihydropteroate (R03067, EC 2.5.1.15). Catalysed by dihydropteroate synthase: Mmol_1699.
(11) Dihydropteroate <=> Dihydrofolate. ATP + Dihydropteroate + L-Glutamate <=> ADP + Orthophosphate + Dihydrofolate (R02237, EC 6.3.2.12, 6.3.2.17). Catalysed by dihydrofolate synthase / folylpolyglutamate synthase: Mmol_0983.
(12) Dihydrofolate <=> Tetrahydrofolate. Tetrahydrofolate + NAD+ <=> Dihydrofolate + NADH + H+ (R00936, EC 1.5.1.3). Catalysed by dihydrofolate reductase: Mmol_1530. Alternatively: Tetrahydrofolate + NADP+ <=> Dihydrofolate + NADPH + H+ (R00939, EC 1.5.1.3). Catalysed by dihydrofolate reductase: Mmol_1530.

Pentose phosphate pathway (Pentose phosphate cycle) (module M00004, complete in this genome):
(1) beta-D-Glucose 6-phosphate <=> D-Glucono-1,5-lactone 6-phosphate. beta-D-Glucose 6-phosphate + NADP+ <=> D-Glucono-1,5-lactone 6-phosphate + NADPH + H+ (R02736, EC 1.1.1.363, 1.1.1.49). Catalysed by glucose-6-phosphate 1-dehydrogenase: Mmol_1527. Alternatively: beta-D-Glucose 6-phosphate + NAD+ <=> D-Glucono-1,5-lactone 6-phosphate + NADH + H+ (R10907, EC 1.1.1.363). Catalysed by glucose-6-phosphate 1-dehydrogenase: Mmol_1527.
(2) D-Glucono-1,5-lactone 6-phosphate <=> 6-Phospho-D-gluconate. D-Glucono-1,5-lactone 6-phosphate + H2O <=> 6-Phospho-D-gluconate (R02035, EC 3.1.1.31). Catalysed by 6-phosphogluconolactonase: Mmol_1526.
(3) 6-Phospho-D-gluconate <=> D-Ribulose 5-phosphate. 6-Phospho-D-gluconate + NADP+ <=> D-Ribulose 5-phosphate + CO2 + NADPH + H+ (R01528, EC 1.1.1.44). Catalysed by 6-phosphogluconate dehydrogenase: Mmol_0143. Alternatively: 6-Phospho-D-gluconate + NAD+ <=> D-Ribulose 5-phosphate + CO2 + NADH + H+ (R10221, EC 1.1.1.343). Catalysed by 6-phosphogluconate dehydrogenase: Mmol_0143.
(4) D-Ribulose 5-phosphate <=> D-Xylulose 5-phosphate (R01529, EC 5.1.3.1). Catalysed by ribulose-phosphate 3-epimerase: Mmol_2239.
(5) From the product of step 3: D-Ribulose 5-phosphate <=> D-Ribose 5-phosphate. D-Ribose 5-phosphate <=> D-Ribulose 5-phosphate (R01056, EC 5.3.1.6). Catalysed by ribose 5-phosphate isomerase A: Mmol_0287, Mmol_1429.
(6) D-Ribose 5-phosphate + D-Xylulose 5-phosphate <=> Sedoheptulose 7-phosphate + D-Glyceraldehyde 3-phosphate. Sedoheptulose 7-phosphate + D-Glyceraldehyde 3-phosphate <=> D-Ribose 5-phosphate + D-Xylulose 5-phosphate (R01641, EC 2.2.1.1). Catalysed by transketolase: Mmol_1980.
(7) Sedoheptulose 7-phosphate + D-Glyceraldehyde 3-phosphate <=> D-Erythrose 4-phosphate + D-Fructose 6-phosphate (R08575, EC 2.2.1.2). Catalysed by transaldolase: Mmol_1339.
(8) D-Erythrose 4-phosphate + D-Xylulose 5-phosphate <=> D-Fructose 6-phosphate + D-Glyceraldehyde 3-phosphate. D-Fructose 6-phosphate + D-Glyceraldehyde 3-phosphate <=> D-Erythrose 4-phosphate + D-Xylulose 5-phosphate (R01067, EC 2.2.1.1). Catalysed by transketolase: Mmol_1980.
(9) D-Fructose 6-phosphate <=> alpha-D-Glucose 6-phosphate. alpha-D-Glucose 6-phosphate <=> D-Fructose 6-phosphate (R13199, EC 5.3.1.9). Catalysed by glucose-6-phosphate isomerase: Mmol_0827.
(10) alpha-D-Glucose 6-phosphate <=> beta-D-Glucose 6-phosphate (R02739, EC 5.1.3.15, 5.3.1.9). Catalysed by glucose-6-phosphate 1-epimerase: Mmol_0397; glucose-6-phosphate isomerase: Mmol_0827.

Valine/isoleucine biosynthesis, pyruvate => valine / 2-oxobutanoate => isoleucine (module M00019, complete in this genome):
(1) Pyruvate <=> (S)-2-Acetolactate. (S)-2-Acetolactate + CO2 <=> 2 Pyruvate (R00226, EC 2.2.1.6). Catalysed by acetolactate synthase I/II/III large subunit: Mmol_0618; acetolactate synthase I/III small subunit: Mmol_0617.
(2) (S)-2-Acetolactate <=> 3-Hydroxy-3-methyl-2-oxobutanoic acid (R05071, EC 1.1.1.86). Catalysed by ketol-acid reductoisomerase: Mmol_0616.
(3) 3-Hydroxy-3-methyl-2-oxobutanoic acid => (R)-2,3-Dihydroxy-3-methylbutanoate. (R)-2,3-Dihydroxy-3-methylbutanoate + NADP+ <=> 3-Hydroxy-3-methyl-2-oxobutanoic acid + NADPH + H+ (R04440, EC 1.1.1.86). Catalysed by ketol-acid reductoisomerase: Mmol_0616.
- Alternative to steps 2-3: (S)-2-Acetolactate => (R)-2,3-Dihydroxy-3-methylbutanoate. (R)-2,3-Dihydroxy-3-methylbutanoate + NADP+ <=> (S)-2-Acetolactate + NADPH + H+ (R04439, EC 1.1.1.86). Catalysed by ketol-acid reductoisomerase: Mmol_0616.
(4) (R)-2,3-Dihydroxy-3-methylbutanoate <=> 3-Methyl-2-oxobutanoic acid. (R)-2,3-Dihydroxy-3-methylbutanoate <=> 3-Methyl-2-oxobutanoic acid + H2O (R04441, EC 4.2.1.9). Catalysed by dihydroxy-acid dehydratase: Mmol_0396.
(5) 3-Methyl-2-oxobutanoic acid <=> L-Valine. L-Valine + 2-Oxoglutarate <=> 3-Methyl-2-oxobutanoic acid + L-Glutamate (R01214, EC 2.6.1.42). Catalysed by branched-chain amino acid aminotransferase: Mmol_1879.
(6) New starting compound: 2-Oxobutanoate <=> (S)-2-Aceto-2-hydroxybutanoate. Pyruvate + 2-Oxobutanoate <=> (S)-2-Aceto-2-hydroxybutanoate + CO2 (R08648, EC 2.2.1.6). Catalysed by acetolactate synthase I/II/III large subunit: Mmol_0618; acetolactate synthase I/III small subunit: Mmol_0617.
(7) (S)-2-Aceto-2-hydroxybutanoate <=> (R)-3-Hydroxy-3-methyl-2-oxopentanoate (R05069, EC 1.1.1.86). Catalysed by ketol-acid reductoisomerase: Mmol_0616.
(8) (R)-3-Hydroxy-3-methyl-2-oxopentanoate => (R)-2,3-Dihydroxy-3-methylpentanoate. (R)-2,3-Dihydroxy-3-methylpentanoate + NADP+ <=> (R)-3-Hydroxy-3-methyl-2-oxopentanoate + NADPH + H+ (R05068, EC 1.1.1.86). Catalysed by ketol-acid reductoisomerase: Mmol_0616.
(9) (R)-2,3-Dihydroxy-3-methylpentanoate <=> (S)-3-Methyl-2-oxopentanoic acid. (R)-2,3-Dihydroxy-3-methylpentanoate <=> (S)-3-Methyl-2-oxopentanoic acid + H2O (R05070, EC 4.2.1.9). Catalysed by dihydroxy-acid dehydratase: Mmol_0396.
(10) (S)-3-Methyl-2-oxopentanoic acid <=> L-Isoleucine. L-Isoleucine + 2-Oxoglutarate <=> (S)-3-Methyl-2-oxopentanoic acid + L-Glutamate (R02199, EC 2.6.1.42). Catalysed by branched-chain amino acid aminotransferase: Mmol_1879.

De novo purine biosynthesis, PRPP + glutamine => IMP (module M00048, complete in this genome):
(1) 5-Phospho-alpha-D-ribose 1-diphosphate + L-Glutamine <=> 5-Phosphoribosylamine. 5-Phosphoribosylamine + Diphosphate + L-Glutamate <=> L-Glutamine + 5-Phospho-alpha-D-ribose 1-diphosphate + H2O (R01072, EC 2.4.2.14). Catalysed by amidophosphoribosyltransferase: Mmol_0986.
(2) 5-Phosphoribosylamine <=> 5'-Phosphoribosylglycinamide. ATP + 5-Phosphoribosylamine + Glycine <=> ADP + Orthophosphate + 5'-Phosphoribosylglycinamide (R04144, EC 6.3.4.13). Catalysed by phosphoribosylamine---glycine ligase: Mmol_0402.
(3) 5'-Phosphoribosylglycinamide <=> 5'-Phosphoribosyl-N-formylglycinamide. Formate + ATP + 5'-Phosphoribosylglycinamide <=> ADP + Orthophosphate + 5'-Phosphoribosyl-N-formylglycinamide (R06974, EC 6.3.1.21). Catalysed by phosphoribosylglycinamide formyltransferase 2: Mmol_1281.
(4) 5'-Phosphoribosyl-N-formylglycinamide <=> 2-(Formamido)-N1-(5'-phosphoribosyl)acetamidine. ATP + 5'-Phosphoribosyl-N-formylglycinamide + L-Glutamine + H2O <=> ADP + Orthophosphate + 2-(Formamido)-N1-(5'-phosphoribosyl)acetamidine + L-Glutamate (R04463, EC 6.3.5.3). Catalysed by phosphoribosylformylglycinamidine synthase: Mmol_0667.
(5) 2-(Formamido)-N1-(5'-phosphoribosyl)acetamidine <=> Aminoimidazole ribotide. ATP + 2-(Formamido)-N1-(5'-phosphoribosyl)acetamidine <=> ADP + Orthophosphate + Aminoimidazole ribotide (R04208, EC 6.3.3.1). Catalysed by phosphoribosylformylglycinamidine cyclo-ligase: Mmol_2222.
(6) Aminoimidazole ribotide <=> 5-Carboxyamino-1-(5-phospho-D-ribosyl)imidazole. ATP + Aminoimidazole ribotide + HCO3- <=> ADP + Orthophosphate + 5-Carboxyamino-1-(5-phospho-D-ribosyl)imidazole (R07404, EC 6.3.4.18). Catalysed by 5-(carboxyamino)imidazole ribonucleotide synthase: Mmol_0526.
(7) 5-Carboxyamino-1-(5-phospho-D-ribosyl)imidazole <=> 1-(5-Phospho-D-ribosyl)-5-amino-4-imidazolecarboxylate (R07405, EC 5.4.99.18). Catalysed by 5-(carboxyamino)imidazole ribonucleotide mutase: Mmol_0525.
(8) 1-(5-Phospho-D-ribosyl)-5-amino-4-imidazolecarboxylate <=> 1-(5'-Phosphoribosyl)-5-amino-4-(N-succinocarboxamide)-imidazole. ATP + 1-(5-Phospho-D-ribosyl)-5-amino-4-imidazolecarboxylate + L-Aspartate <=> ADP + Orthophosphate + 1-(5'-Phosphoribosyl)-5-amino-4-(N-succinocarboxamide)-imidazole (R04591, EC 6.3.2.6). Catalysed by phosphoribosylaminoimidazole-succinocarboxamide synthase: Mmol_1976.
(9) 1-(5'-Phosphoribosyl)-5-amino-4-(N-succinocarboxamide)-imidazole <=> 1-(5'-Phosphoribosyl)-5-amino-4-imidazolecarboxamide. 1-(5'-Phosphoribosyl)-5-amino-4-(N-succinocarboxamide)-imidazole <=> Fumarate + 1-(5'-Phosphoribosyl)-5-amino-4-imidazolecarboxamide (R04559, EC 4.3.2.2). Catalysed by adenylosuccinate lyase: Mmol_0745.
(10) 1-(5'-Phosphoribosyl)-5-amino-4-imidazolecarboxamide <=> 1-(5'-Phosphoribosyl)-5-formamido-4-imidazolecarboxamide. 10-Formyltetrahydrofolate + 1-(5'-Phosphoribosyl)-5-amino-4-imidazolecarboxamide <=> Tetrahydrofolate + 1-(5'-Phosphoribosyl)-5-formamido-4-imidazolecarboxamide (R04560, EC 2.1.2.3). Catalysed by phosphoribosylaminoimidazolecarboxamide formyltransferase / IMP cyclohydrolase: Mmol_0403.
(11) 1-(5'-Phosphoribosyl)-5-formamido-4-imidazolecarboxamide <=> IMP. IMP + H2O <=> 1-(5'-Phosphoribosyl)-5-formamido-4-imidazolecarboxamide (R01127, EC 3.5.4.10). Catalysed by phosphoribosylaminoimidazolecarboxamide formyltransferase / IMP cyclohydrolase: Mmol_0403.

Heme biosynthesis, plants and bacteria, glutamate => heme (module M00121, complete in this genome):
(1) L-Glutamate <=> L-Glutamyl-tRNA(Glu). tRNA(Glu) + L-Glutamate + ATP <=> L-Glutamyl-tRNA(Glu) + Diphosphate + AMP (R05578, EC 6.1.1.17). Catalysed by glutamyl-tRNA synthetase: Mmol_0889.
(2) L-Glutamyl-tRNA(Glu) <=> (S)-4-Amino-5-oxopentanoate. L-Glutamyl-tRNA(Glu) + NADPH + H+ <=> (S)-4-Amino-5-oxopentanoate + tRNA(Glu) + NADP+ (R04109, EC 1.2.1.70). Catalysed by glutamyl-tRNA reductase: Mmol_2240.
(3) (S)-4-Amino-5-oxopentanoate <=> 5-Aminolevulinate. 5-Aminolevulinate <=> (S)-4-Amino-5-oxopentanoate (R02272, EC 5.4.3.8). Catalysed by glutamate-1-semialdehyde 2,1-aminomutase: Mmol_2310.
(4) 5-Aminolevulinate <=> Porphobilinogen. 2 5-Aminolevulinate <=> Porphobilinogen + 2 H2O (R00036, EC 4.2.1.24). Catalysed by porphobilinogen synthase: Mmol_2176.
(5) Porphobilinogen <=> Hydroxymethylbilane. 4 Porphobilinogen + H2O <=> Hydroxymethylbilane + 4 Ammonia (R00084, EC 2.5.1.61). Catalysed by hydroxymethylbilane synthase: Mmol_0166.
(6) Hydroxymethylbilane <=> Uroporphyrinogen III. Hydroxymethylbilane <=> Uroporphyrinogen III + H2O (R03165, EC 4.2.1.75). Catalysed by uroporphyrinogen-III synthase: Mmol_0165.
(7) Uroporphyrinogen III <=> Coproporphyrinogen III. Uroporphyrinogen III <=> Coproporphyrinogen III + 4 CO2 (R03197, EC 4.1.1.37). Catalysed by uroporphyrinogen decarboxylase: Mmol_2307.
(8) Coproporphyrinogen III <=> Protoporphyrinogen IX. Coproporphyrinogen III + Oxygen <=> Protoporphyrinogen IX + 2 CO2 + 2 H2O (R03220, EC 1.3.3.3). Catalysed by coproporphyrinogen III oxidase: Mmol_0401. Alternatively: Coproporphyrinogen III + 2 S-Adenosyl-L-methionine <=> Protoporphyrinogen IX + 2 CO2 + 2 L-Methionine + 2 5'-Deoxyadenosine (R06895, EC 1.3.98.3). Catalysed by oxygen-independent coproporphyrinogen III oxidase: Mmol_0713.
(9) Protoporphyrinogen IX <=> Protoporphyrin. Protoporphyrinogen IX + 3 Acceptor <=> Protoporphyrin + 3 Reduced acceptor (R12605, EC 1.3.99.-). Catalysed by protoporphyrinogen IX oxidase: Mmol_0494.
(10) Protoporphyrin <=> Heme. Protoporphyrin + Fe2+ <=> Heme + 2 H+ (R00310, EC 4.98.1.1). Catalysed by protoporphyrin/coproporphyrin ferrochelatase: Mmol_1715.

Histidine biosynthesis, PRPP => histidine (module M00026, complete in this genome):
(1) 5-Phospho-alpha-D-ribose 1-diphosphate <=> 1-(5-Phospho-D-ribosyl)-ATP. 1-(5-Phospho-D-ribosyl)-ATP + Diphosphate <=> ATP + 5-Phospho-alpha-D-ribose 1-diphosphate (R01071, EC 2.4.2.17). Catalysed by ATP phosphoribosyltransferase: Mmol_0310; ATP phosphoribosyltransferase regulatory subunit: Mmol_0894.
(2) 1-(5-Phospho-D-ribosyl)-ATP <=> Phosphoribosyl-AMP. 1-(5-Phospho-D-ribosyl)-ATP + H2O <=> Phosphoribosyl-AMP + Diphosphate (R04035, EC 3.6.1.31). Catalysed by phosphoribosyl-ATP pyrophosphohydrolase: Mmol_0319.
(3) Phosphoribosyl-AMP <=> 5-(5-Phospho-D-ribosylaminoformimino)-1-(5-phosphoribosyl)-imidazole-4-carboxamide. Phosphoribosyl-AMP + H2O <=> 5-(5-Phospho-D-ribosylaminoformimino)-1-(5-phosphoribosyl)-imidazole-4-carboxamide (R04037, EC 3.5.4.19). Catalysed by phosphoribosyl-AMP cyclohydrolase: Mmol_0318.
(4) 5-(5-Phospho-D-ribosylaminoformimino)-1-(5-phosphoribosyl)-imidazole-4-carboxamide <=> N-(5'-Phospho-D-1'-ribulosylformimino)-5-amino-1-(5''-phospho-D-ribosyl)-4-imidazolecarboxamide (R04640, EC 5.3.1.16). Catalysed by phosphoribosylformimino-5-aminoimidazole carboxamide ribotide isomerase: Mmol_0316, Mmol_1336.
(5) N-(5'-Phospho-D-1'-ribulosylformimino)-5-amino-1-(5''-phospho-D-ribosyl)-4-imidazolecarboxamide <=> D-erythro-1-(Imidazol-4-yl)glycerol 3-phosphate. N-(5'-Phospho-D-1'-ribulosylformimino)-5-amino-1-(5''-phospho-D-ribosyl)-4-imidazolecarboxamide + L-Glutamine <=> D-erythro-1-(Imidazol-4-yl)glycerol 3-phosphate + 1-(5'-Phosphoribosyl)-5-amino-4-imidazolecarboxamide + L-Glutamate (R04558, EC 4.3.2.10). Catalysed by imidazole glycerol-phosphate synthase subunit HisF: Mmol_0317; imidazole glycerol-phosphate synthase subunit HisH: Mmol_0315.
(6) D-erythro-1-(Imidazol-4-yl)glycerol 3-phosphate <=> 3-(Imidazol-4-yl)-2-oxopropyl phosphate. D-erythro-1-(Imidazol-4-yl)glycerol 3-phosphate <=> 3-(Imidazol-4-yl)-2-oxopropyl phosphate + H2O (R03457, EC 4.2.1.19). Catalysed by imidazoleglycerol-phosphate dehydratase: Mmol_0314.
(7) 3-(Imidazol-4-yl)-2-oxopropyl phosphate <=> L-Histidinol phosphate. L-Histidinol phosphate + 2-Oxoglutarate <=> 3-(Imidazol-4-yl)-2-oxopropyl phosphate + L-Glutamate (R03243, EC 2.6.1.9). Catalysed by histidinol-phosphate aminotransferase: Mmol_0312, Mmol_0992.
(8) L-Histidinol phosphate <=> L-Histidinol. L-Histidinol phosphate + H2O <=> L-Histidinol + Orthophosphate (R03013, EC 3.1.3.15). Catalysed by histidinol-phosphatase: Mmol_1929.
(9) L-Histidinol <=> L-Histidinal. L-Histidinol + NAD+ <=> L-Histidinal + NADH + H+ (R03012, EC 1.1.1.23). Catalysed by histidinol dehydrogenase: Mmol_0311.
(10) L-Histidinal <=> L-Histidine. L-Histidinal + H2O + NAD+ <=> L-Histidine + NADH + H+ (R01163, EC 1.1.1.23). Catalysed by histidinol dehydrogenase: Mmol_0311.

Lysine biosynthesis, succinyl-DAP pathway, aspartate => lysine (module M00016, complete in this genome):
(1) L-Aspartate <=> 4-Phospho-L-aspartate. ATP + L-Aspartate <=> ADP + 4-Phospho-L-aspartate (R00480, EC 2.7.2.4). Catalysed by aspartate kinase: Mmol_1906.
(2) 4-Phospho-L-aspartate <=> L-Aspartate 4-semialdehyde. L-Aspartate 4-semialdehyde + Orthophosphate + NADP+ <=> 4-Phospho-L-aspartate + NADPH + H+ (R02291, EC 1.2.1.11). Catalysed by aspartate-semialdehyde dehydrogenase: Mmol_0975.
(3) L-Aspartate 4-semialdehyde <=> (2S,4S)-4-Hydroxy-2,3,4,5-tetrahydrodipicolinate. L-Aspartate 4-semialdehyde + Pyruvate <=> (2S,4S)-4-Hydroxy-2,3,4,5-tetrahydrodipicolinate + H2O (R10147, EC 4.3.3.7). Catalysed by 4-hydroxy-tetrahydrodipicolinate synthase: Mmol_1953.
(4) (2S,4S)-4-Hydroxy-2,3,4,5-tetrahydrodipicolinate <=> 2,3,4,5-Tetrahydrodipicolinate. 2,3,4,5-Tetrahydrodipicolinate + NAD+ + H2O <=> (2S,4S)-4-Hydroxy-2,3,4,5-tetrahydrodipicolinate + NADH + H+ (R04198, EC 1.17.1.8). Catalysed by 4-hydroxy-tetrahydrodipicolinate reductase: Mmol_1708. Alternatively: 2,3,4,5-Tetrahydrodipicolinate + NADP+ + H2O <=> (2S,4S)-4-Hydroxy-2,3,4,5-tetrahydrodipicolinate + NADPH + H+ (R04199, EC 1.17.1.8). Catalysed by 4-hydroxy-tetrahydrodipicolinate reductase: Mmol_1708.
